model (mjenior/Klebsiella_2021), a genome-scale metabolic model of Klebsiella pneumoniae subsp. pneumoniae MGH 78578: subsystems with one or two reactions
The model file names no subsystems; reactions are grouped by the subsystem or pathway that their identifiers have in BiGG, VMH, KEGG or MetaCyc, so a group may be only a fragment of its pathway.

Biomass and maintenance functions
- ATP C10H12N5O13P3 + H2O → ADP C10H12N5O10P2 + H+ + Phosphate in the cytosol. ATP maintenance requirement (EC 3.6.1.5, 3.6.3.34, 3.6.3.20, 3.6.3.53, 3.6.3.8, 3.6.3.32, 3.6.4.12, 3.6.3.48, 3.6.3.40, 3.6.3.9, 3.6.3.23, 3.6.3.22, 3.6.3.54, 3.6.3.1, 3.6.1.8, 3.6.3.29, 3.6.3.17, 3.6.3.50, 3.6.3.39, 3.6.3.19, 3.6.3.4, 3.6.3.35, 3.6.3.16, 3.6.4.4, 3.6.3.37, 3.6.4.8, 3.6.3.31, 3.6.3.6, 3.6.4.5, 3.6.3.52, 3.6.3.2, 3.6.3.14, 3.6.3.51, 3.6.3.25, 3.6.3.38, 3.6.3.33, 3.6.3.43, 3.6.4.10, 3.6.4.13, 3.6.3.3, 3.6.3.10, 3.6.3.24, 3.6.3.44, 3.6.3.15, 3.6.3.5, 3.6.1.3, 3.6.1.15, 3.6.4.2, 3.6.4.3, 3.6.3.42, 3.6.3.11, 3.6.3.28, 3.6.3.30, 3.6.4.1, 3.6.4.11, 3.6.3.47, 3.6.4.6, 3.6.3.36, 3.6.3.21, 3.6.3.12, 3.6.3.18, 3.6.3.26, 3.6.3.27, 3.6.3.7, 3.6.4.9, 3.6.4.7, 3.6.3.46, 3.6.3.41, 3.6.3.49), no gene assigned.
- 0.007 ADP-L-glycero-D-manno-heptose [cytosol] + 0.621 L-Alanine [cytosol] + 0.306 L-Arginine [cytosol] + 0.204 L-Asparagine [cytosol] + 0.31 L-Aspartate [cytosol] + 71.785 ATP C10H12N5O13P3 [cytosol] + 0.0013 Cardiolipin (tetrahexadecanoyl, n-C16:0) [periplasm] + 0.0004 Cardiolipin (tetrahexadec-9-enoyl, n-C16:1) [periplasm] + 0.0002 Cardiolipin (tetraoctadec-11-enoyl, n-C18:1) [periplasm] + 0.117 CTP C9H12N3O14P3 [cytosol] + 0.078 L-Cysteine [cytosol] + 0.017 DATP C10H12N5O12P3 [cytosol] + 0.022 DCTP C9H12N3O13P3 [cytosol] + 0.022 DGTP C10H12N5O13P3 [cytosol] + 0.142 DTDP-L-rhamnose [cytosol] + 0.017 DTTP C10H13N2O14P3 [cytosol] + 0.011 D-Glucosamine 6-phosphate [cytosol] + 0.251 L-Glutamine [cytosol] + 0.304 L-Glutamate [cytosol] + 0.539 Glycine [cytosol] + 0.124 GTP C10H12N5O14P3 [cytosol] + 66.5191 H2O [cytosol] + 0.089 L-Histidine [cytosol] + 0.199 L-Isoleucine [cytosol] + 0.005 3-Deoxy-D-manno-2-octulosonate [cytosol] + 0.383 L-Leucine [cytosol] + 0.0204 2,3,2'3'-Tetrakis(beta-hydroxymyristoyl)-D-glucosaminyl-1,6-beta-D-glucosamine 1,4'-bisphosphate [cytosol] + 0.239 L-Lysine [cytosol] + 0.053 D-Mannose 1-phosphate [cytosol] + 0.095 L-Methionine [cytosol] + 0.011 Two disacharide linked murein units, pentapeptide crosslinked tetrapeptide (A2pm->D-ala) (middle of chain) [periplasm] + 0.01148 Phosphatidylethanolamine (dihexadecanoyl, n-C16:0) [cytosol] + 0.02952 Phosphatidylethanolamine (dihexadecanoyl, n-C16:0) [periplasm] + 0.00364 Phosphatidylethanolamine (dihexadec-9enoyl, n-C16:1) [cytosol] + 0.00936 Phosphatidylethanolamine (dihexadec-9enoyl, n-C16:1) [periplasm] + 0.00224 Phosphatidylethanolamine (dioctadec-11-enoyl, n-C18:1) [cytosol] + 0.00576 Phosphatidylethanolamine (dioctadec-11-enoyl, n-C18:1) [periplasm] + 0.001185 Phosphatidylglycerol (dihexadecanoyl, n-C16:0) [cytosol] + 0.001015 Phosphatidylglycerol (dihexadecanoyl, n-C16:0) [periplasm] + 0.000377 Phosphatidylglycerol (dihexadec-9-enoyl, n-C16:1) [cytosol] + 0.000323 Phosphatidylglycerol (dihexadec-9-enoyl, n-C16:1) [periplasm] + 0.000215 Phosphatidylglycerol (dioctadec-11-enoyl, n-C18:1) [cytosol] + 0.000185 Phosphatidylglycerol (dioctadec-11-enoyl, n-C18:1) [periplasm] + 0.211 L-Phenylalanine [cytosol] + 0.191 L-Proline [cytosol] + 0.444 L-Serine [cytosol] + 0.265 L-Threonine [cytosol] + 0.066 L-Tryptophan [cytosol] + 0.0408 Tetradecanoate (n-C14:0) [cytosol] + 0.066 L-Tyrosine [cytosol] + 0.003 UDPglucose [cytosol] + 0.076 UDPgalactose [cytosol] + 0.001 UDPgalacturonate [cytosol] + 0.107 UTP C9H11N2O15P3 [cytosol] + 0.319 L-Valine [cytosol] → 71.7 ADP C10H12N5O10P2 [cytosol] + 71.7 H+ [cytosol] + 71.7 Phosphate [cytosol] + 0.51169 Diphosphate [cytosol]. Biomass, no gene assigned.

Cofactor and Prosthetic Group Biosynthesis
- 7,8-Dihydrofolate + H+ + Nicotinamide adenine dinucleotide phosphate - reduced → Nicotinamide adenine dinucleotide phosphate + 5,6,7,8-Tetrahydrofolate in the cytosol. Dihydrofolate reductase (EC 1.5.1.3), encoded by folA [KPN_00045] or ydgB [KPN_01523].

Glycine and Serine Metabolism
- L-Serine + 5,6,7,8-Tetrahydrofolate → Glycine + H2O + 5,10-Methylenetetrahydrofolate in the cytosol. Glycine hydroxymethyltransferase, reversible (EC 2.1.2.1), encoded by glyA [KPN_02876].

Butanoate metabolism
- CO2 + H2O → H+ + Bicarbonate in the cytosol. HCO3 equilibration reaction (EC 4.2.1.1), encoded by KPN_02014 or yadF [KPN_00134].

Murein Biosynthesis
- 2 Undecaprenyl-diphospho-N-acetylmuramoyl-(N-acetylglucosamine)-L-ala-D-glu-meso-2,6-diaminopimeloyl-D-ala-D-ala [cytosol] → 2 H+ [cytosol] + Two linked disacharide pentapeptide murein units (uncrosslinked, middle of chain) [periplasm] + 2 Undecaprenyl diphosphate [cytosol]. Murein polymerizing transglycosylase, encoded by mrcB [KPN_00164] or pbpC [KPN_02849] or mrcA [KPN_03767].
- Two linked disacharide pentapeptide murein units (uncrosslinked, middle of chain) → D-Alanine + Two disacharide linked murein units, pentapeptide crosslinked tetrapeptide (A2pm->D-ala) (middle of chain) in the periplasm. Murein crosslinking transpeptidase 1A:(A2pm->D-ala) (periplasm), encoded by mrcB [KPN_00164] or mrcA [KPN_03767] or ftsI [KPN_00088] or mrdA [KPN_00667].

Transport
- 4 H+ [cytosol] + Sodium [cytosol] + Nicotinamide adenine dinucleotide - reduced [cytosol] + Ubiquinone-8 [cytosol] → 3 H+ [periplasm] + Sodium [periplasm] + Nicotinamide adenine dinucleotide [cytosol] + Ubiquinol-8 [cytosol]. NADH: quinone oxidoreductas, NQR-type, encoded by KPN_00240 and KPN_00243 and KPN_00241 and KPN_00244 and KPN_00242 and KPN_00239.

Inorganic Ion Transport and Metabolism
- O2 [periplasm] → O2 [cytosol]. O2 transport via diffusion (periplasm), encoded by KPN_SPONT.
- H+ [periplasm] + Phosphate [periplasm] → H+ [cytosol] + Phosphate [cytosol]. Phosphate reversible transport via symport (periplasm), encoded by pitA [KPN_03858].